Drug metabolism in Mus musculus (part 1 of 11)
Subsystem of Pre-synaptic neuron GSMM (SchroederLabWSU/ecMMU1868-TPS), a genome-scale metabolic model of Mus musculus. It holds 1421 reactions and 65 genes.

1. Hydrogen peroxide transport, endoplasmic reticulum
   Hydrogen Peroxide [cytoplasm] -> Hydrogen Peroxide [endoplasmic_reticulum]

2. Hydrogen peroxide transport, endoplasmic reticulum (reversible)
   Hydrogen Peroxide [endoplasmic_reticulum] -> Hydrogen Peroxide [cytoplasm]

3. UDPRIBc
   H2O + NAD+ + 0.912804 prot_standard + Uridine-5'-Diphosphate-Glucuronate -> CO2 + NADH + udp-ribose  (cytoplasm)

4. Conjugation of oxypurinol to oxypurinol-1-riboside
   oxypurinol + 0.912804 prot_standard + udp-ribose -> H+ + oxypurinol-1-riboside + Uridine Diphosphate  (cytoplasm)

5. Release of oxypurinol-1-riboside into hepatic vein
   oxypurinol-1-riboside [cytoplasm] -> oxypurinol-1-riboside [extracellular]

6. Release of oxypurinol-1-riboside into hepatic vein (reversible)
   oxypurinol-1-riboside [extracellular] -> oxypurinol-1-riboside [cytoplasm]

7. Conjugation of oxypurinol to oxypurinol-7-riboside
   oxypurinol + 0.912804 prot_standard + udp-ribose -> H+ + oxypurinol-7-riboside + Uridine Diphosphate  (cytoplasm)

8. Release of oxypurinol-7-riboside into hepatic vein
   oxypurinol-7-riboside [cytoplasm] -> oxypurinol-7-riboside [extracellular]

9. Release of oxypurinol-7-riboside into hepatic vein (reversible)
   oxypurinol-7-riboside [extracellular] -> oxypurinol-7-riboside [cytoplasm]

10. Oxidation of tacrolimus in hepatocytes
   H+ [endoplasmic_reticulum] + NADPH [endoplasmic_reticulum] + Oxygen [endoplasmic_reticulum] + 0.13059 prot_D3Z707 [cytoplasm] + Tacrolimus [endoplasmic_reticulum] -> 12-HT or M-VI, 12-hydroxy tacrolimus [endoplasmic_reticulum] + H2O [endoplasmic_reticulum] + NADP+ [endoplasmic_reticulum]
   Genes: Cyp3a25

11. 12HTACRitr
   12-HT or M-VI, 12-hydroxy tacrolimus [endoplasmic_reticulum] -> 12-HT or M-VI, 12-hydroxy tacrolimus [cytoplasm]

12. 12HTACRitr (reversible)
   12-HT or M-VI, 12-hydroxy tacrolimus [cytoplasm] -> 12-HT or M-VI, 12-hydroxy tacrolimus [endoplasmic_reticulum]

13. Exit of 12-hydroxy tacrolimus into portal blood
   12-HT or M-VI, 12-hydroxy tacrolimus [cytoplasm] -> 12-HT or M-VI, 12-hydroxy tacrolimus [extracellular]

14. Exit of 12-hydroxy tacrolimus into portal blood (reversible)
   12-HT or M-VI, 12-hydroxy tacrolimus [extracellular] -> 12-HT or M-VI, 12-hydroxy tacrolimus [cytoplasm]

15. Efflux of 12-hydroxy tacrolimus into intestinal lumen by ABC transporter
   12-HT or M-VI, 12-hydroxy tacrolimus [cytoplasm] + ATP [cytoplasm] + H2O [cytoplasm] -> 12-HT or M-VI, 12-hydroxy tacrolimus [extracellular] + ADP [cytoplasm] + H+ [cytoplasm] + Orthophosphate [cytoplasm]

16. Oxidation of tacrolimus in hepatocytes
   H+ [endoplasmic_reticulum] + NADPH [endoplasmic_reticulum] + Oxygen [endoplasmic_reticulum] + 0.526455 prot_Q3UW87 [cytoplasm] + Tacrolimus [endoplasmic_reticulum] -> 12-HT or M-VI, 12-hydroxy tacrolimus [endoplasmic_reticulum] + H2O [endoplasmic_reticulum] + NADP+ [endoplasmic_reticulum]
   Genes: Cyp3a13

17. Oxidation of tacrolimus in hepatocytes
   H+ [endoplasmic_reticulum] + NADPH [endoplasmic_reticulum] + Oxygen [endoplasmic_reticulum] + 0.357375 prot_Q2KHL4 [cytoplasm] + Tacrolimus [endoplasmic_reticulum] -> 12-HT or M-VI, 12-hydroxy tacrolimus [endoplasmic_reticulum] + H2O [endoplasmic_reticulum] + NADP+ [endoplasmic_reticulum]
   Genes: Cyp3a16

18. Oxidation of tacrolimus in hepatocytes
   H+ [endoplasmic_reticulum] + NADPH [endoplasmic_reticulum] + Oxygen [endoplasmic_reticulum] + 3.34191 prot_Q9EQW4 [cytoplasm] + Tacrolimus [endoplasmic_reticulum] -> 12-HT or M-VI, 12-hydroxy tacrolimus [endoplasmic_reticulum] + H2O [endoplasmic_reticulum] + NADP+ [endoplasmic_reticulum]
   Genes: Cyp3a44

19. Oxidation of tacrolimus in hepatocytes
   H+ [endoplasmic_reticulum] + NADPH [endoplasmic_reticulum] + Oxygen [endoplasmic_reticulum] + 0.304686 prot_Q3UEN8 [cytoplasm] + Tacrolimus [endoplasmic_reticulum] -> 12-HT or M-VI, 12-hydroxy tacrolimus [endoplasmic_reticulum] + H2O [endoplasmic_reticulum] + NADP+ [endoplasmic_reticulum]
   Genes: Cyp3a11

20. Oxidation of tacrolimus in hepatocytes
   H+ [endoplasmic_reticulum] + NADPH [endoplasmic_reticulum] + Oxygen [endoplasmic_reticulum] + 0.228801 prot_A0A0G2JE14 [cytoplasm] + Tacrolimus [endoplasmic_reticulum] -> 12-HT or M-VI, 12-hydroxy tacrolimus [endoplasmic_reticulum] + H2O [endoplasmic_reticulum] + NADP+ [endoplasmic_reticulum]
   Genes: Cyp3a59

21. Oxidation of tacrolimus in hepatocytes
   H+ [endoplasmic_reticulum] + NADPH [endoplasmic_reticulum] + Oxygen [endoplasmic_reticulum] + 1.23229 prot_D3YYZ0 [cytoplasm] + Tacrolimus [endoplasmic_reticulum] -> 12-HT or M-VI, 12-hydroxy tacrolimus [endoplasmic_reticulum] + H2O [endoplasmic_reticulum] + NADP+ [endoplasmic_reticulum]
   Genes: Cyp3a57

22. Oxidation of tacrolimus in hepatocytes
   H+ [endoplasmic_reticulum] + NADPH [endoplasmic_reticulum] + Oxygen [endoplasmic_reticulum] + 0.224103 prot_Q9JMA7 [cytoplasm] + Tacrolimus [endoplasmic_reticulum] -> 12-HT or M-VI, 12-hydroxy tacrolimus [endoplasmic_reticulum] + H2O [endoplasmic_reticulum] + NADP+ [endoplasmic_reticulum]
   Genes: Cyp3a41b

23. Oxidation of tacrolimus in hepatocytes
   H+ [endoplasmic_reticulum] + NADPH [endoplasmic_reticulum] + Oxygen [endoplasmic_reticulum] + 0.131597 prot_Q9JMA7 [cytoplasm] + Tacrolimus [endoplasmic_reticulum] -> 12-HT or M-VI, 12-hydroxy tacrolimus [endoplasmic_reticulum] + H2O [endoplasmic_reticulum] + NADP+ [endoplasmic_reticulum]
   Genes: Cyp3a41a

24. Demethylation of 13-O-desmethyl-tacrolimus to 13,31-O-Didesmethyl-tacrolimus in hepatocytes
   13-O-desmethyl tacrolimus, 13-DMT or M-I [endoplasmic_reticulum] + S-Adenosyl-L-Homocysteine [endoplasmic_reticulum] + H+ [endoplasmic_reticulum] + 0.912804 prot_standard [cytoplasm] -> 13,31-O-Didesmethyl-tacrolimus [endoplasmic_reticulum] + S-Adenosyl-L-Methionine [endoplasmic_reticulum]

25. 13HTACRitr
   13,31-O-Didesmethyl-tacrolimus [endoplasmic_reticulum] -> 13,31-O-Didesmethyl-tacrolimus [cytoplasm]

26. Efflux of 13,31-O-Didesmethyl-tacrolimus into bile
   13,31-O-Didesmethyl-tacrolimus [cytoplasm] + ATP [cytoplasm] + H2O [cytoplasm] -> 13,31-O-Didesmethyl-tacrolimus [extracellular] + ADP [cytoplasm] + H+ [cytoplasm] + Orthophosphate [cytoplasm]

27. Exit of 13,31-O-Didesmethyl-tacrolimus into hepatic vein
   13,31-O-Didesmethyl-tacrolimus [cytoplasm] -> 13,31-O-Didesmethyl-tacrolimus [extracellular]

28. 13HTACRitr (reversible)
   13,31-O-Didesmethyl-tacrolimus [cytoplasm] -> 13,31-O-Didesmethyl-tacrolimus [endoplasmic_reticulum]

29. Spontaneous conversion of glucuronide to cerivastatin-M22 in hepatocytes
   S-Adenosyl-L-Methionine [endoplasmic_reticulum] + cerivastatin-M1-glucuronide [endoplasmic_reticulum] + 0.912804 prot_standard [cytoplasm] -> S-Adenosyl-L-Homocysteine [endoplasmic_reticulum] + cerivastatin-M22 [endoplasmic_reticulum] + D-Glucuronate [endoplasmic_reticulum] + H+ [endoplasmic_reticulum]

30. Demethylation of 31-O-desmethyl-tacrolimus to 13,31-O-Didesmethyl-tacrolimus in hepatocytes
   31-DMT or M-II, 31-O-desmethyl tacrolimus [endoplasmic_reticulum] + S-Adenosyl-L-Homocysteine [endoplasmic_reticulum] + H+ [endoplasmic_reticulum] + 0.912804 prot_standard [cytoplasm] -> 13,31-O-Didesmethyl-tacrolimus [endoplasmic_reticulum] + S-Adenosyl-L-Methionine [endoplasmic_reticulum]

31. Spontaneous conversion of glucuronide to cerivastatin-M31 in hepatocytes
   S-Adenosyl-L-Methionine [endoplasmic_reticulum] + cerivastatin-M23-glucuronide [endoplasmic_reticulum] + 0.912804 prot_standard [cytoplasm] -> S-Adenosyl-L-Homocysteine [endoplasmic_reticulum] + cerivastatin-M31 [endoplasmic_reticulum] + D-Glucuronate [endoplasmic_reticulum] + H+ [endoplasmic_reticulum]

32. Demthylation of tacrolimus to 13-O-desmethyl tacrolimus in hepatocytes
   S-Adenosyl-L-Homocysteine [endoplasmic_reticulum] + H+ [endoplasmic_reticulum] + 0.912804 prot_standard [cytoplasm] + Tacrolimus [endoplasmic_reticulum] -> 13-O-desmethyl tacrolimus, 13-DMT or M-I [endoplasmic_reticulum] + S-Adenosyl-L-Methionine [endoplasmic_reticulum]

33. 13DMTitr
   13-O-desmethyl tacrolimus, 13-DMT or M-I [endoplasmic_reticulum] -> 13-O-desmethyl tacrolimus, 13-DMT or M-I [cytoplasm]

34. 13DMTitr (reversible)
   13-O-desmethyl tacrolimus, 13-DMT or M-I [cytoplasm] -> 13-O-desmethyl tacrolimus, 13-DMT or M-I [endoplasmic_reticulum]

35. Demthylation of 13-O-desmethyl tacrolimus to 13,15-O-didesmethyl tacrolimus in hepatocytes
   13-O-desmethyl tacrolimus, 13-DMT or M-I [endoplasmic_reticulum] + S-Adenosyl-L-Homocysteine [endoplasmic_reticulum] + H+ [endoplasmic_reticulum] + 0.912804 prot_standard [cytoplasm] -> 13,15-O-didesmethyl tacrolimus [endoplasmic_reticulum] + S-Adenosyl-L-Methionine [endoplasmic_reticulum]

36. 1513TACRitr
   13,15-O-didesmethyl tacrolimus [endoplasmic_reticulum] -> 13,15-O-didesmethyl tacrolimus [cytoplasm]

37. 1513TACRitr (reversible)
   13,15-O-didesmethyl tacrolimus [cytoplasm] -> 13,15-O-didesmethyl tacrolimus [endoplasmic_reticulum]

38. Exit of 13,15-O-didesmethyl tacrolimus into portal blood
   13,15-O-didesmethyl tacrolimus [cytoplasm] -> 13,15-O-didesmethyl tacrolimus [extracellular]

39. Exit of 13,15-O-didesmethyl tacrolimus into portal blood (reversible)
   13,15-O-didesmethyl tacrolimus [extracellular] -> 13,15-O-didesmethyl tacrolimus [cytoplasm]

40. Efflux of 13,15-O-didesmethyl tacrolimus into intestinal lumen by ABC transporter
   13,15-O-didesmethyl tacrolimus [cytoplasm] + ATP [cytoplasm] + H2O [cytoplasm] -> 13,15-O-didesmethyl tacrolimus [extracellular] + ADP [cytoplasm] + H+ [cytoplasm] + Orthophosphate [cytoplasm]

41. Exit of 13-O-desmethyl tacrolimus into portal blood
   13-O-desmethyl tacrolimus, 13-DMT or M-I [cytoplasm] -> 13-O-desmethyl tacrolimus, 13-DMT or M-I [extracellular]

42. Exit of 13-O-desmethyl tacrolimus into portal blood (reversible)
   13-O-desmethyl tacrolimus, 13-DMT or M-I [extracellular] -> 13-O-desmethyl tacrolimus, 13-DMT or M-I [cytoplasm]

43. Efflux of 13-O-desmethyl tacrolimus into intestinal lumen by ABC transporter
   13-O-desmethyl tacrolimus, 13-DMT or M-I [cytoplasm] + ATP [cytoplasm] + H2O [cytoplasm] -> 13-O-desmethyl tacrolimus, 13-DMT or M-I [extracellular] + ADP [cytoplasm] + H+ [cytoplasm] + Orthophosphate [cytoplasm]

44. Demthylation of 15-O-desmethyl tacrolimus to 13,15-O-didesmethyl tacrolimus in hepatocytes
   15-DMT or M-III, 15-O-desmethyl tacrolimus [endoplasmic_reticulum] + S-Adenosyl-L-Homocysteine [endoplasmic_reticulum] + H+ [endoplasmic_reticulum] + 0.912804 prot_standard [cytoplasm] -> 13,15-O-didesmethyl tacrolimus [endoplasmic_reticulum] + S-Adenosyl-L-Methionine [endoplasmic_reticulum]

45. Demethylation of 15-O-desmethyl tacrolimus to 15, 31-O-Didesmethyl-tacrolimus in hepatocytes
   15-DMT or M-III, 15-O-desmethyl tacrolimus [endoplasmic_reticulum] + S-Adenosyl-L-Homocysteine [endoplasmic_reticulum] + H+ [endoplasmic_reticulum] + 0.912804 prot_standard [cytoplasm] -> 15, 31-O-Didesmethyl-tacrolimus [endoplasmic_reticulum] + S-Adenosyl-L-Methionine [endoplasmic_reticulum]

46. 1531TACRitr
   15, 31-O-Didesmethyl-tacrolimus [endoplasmic_reticulum] -> 15, 31-O-Didesmethyl-tacrolimus [cytoplasm]

47. 1531TACRitr (reversible)
   15, 31-O-Didesmethyl-tacrolimus [cytoplasm] -> 15, 31-O-Didesmethyl-tacrolimus [endoplasmic_reticulum]

48. Efflux of 15, 31-O-Didesmethyl-tacrolimus into bile
   15, 31-O-Didesmethyl-tacrolimus [cytoplasm] + ATP [cytoplasm] + H2O [cytoplasm] -> 15, 31-O-Didesmethyl-tacrolimus [extracellular] + ADP [cytoplasm] + H+ [cytoplasm] + Orthophosphate [cytoplasm]

49. Exit of 15, 31-O-Didesmethyl-tacrolimus into hepatic vein
   15, 31-O-Didesmethyl-tacrolimus [cytoplasm] -> 15, 31-O-Didesmethyl-tacrolimus [extracellular]

50. Demethylation of 31-O-desmethyl tacrolimus to 15, 31-O-Didesmethyl-tacrolimus in hepatocytes
   31-DMT or M-II, 31-O-desmethyl tacrolimus [endoplasmic_reticulum] + S-Adenosyl-L-Homocysteine [endoplasmic_reticulum] + H+ [endoplasmic_reticulum] + 0.912804 prot_standard [cytoplasm] -> 15, 31-O-Didesmethyl-tacrolimus [endoplasmic_reticulum] + S-Adenosyl-L-Methionine [endoplasmic_reticulum]

51. Demethylation of tacrolimus to 15-O-desmethyl tacrolimus in hepatocytes
   S-Adenosyl-L-Homocysteine [endoplasmic_reticulum] + H+ [endoplasmic_reticulum] + 0.912804 prot_standard [cytoplasm] + Tacrolimus [endoplasmic_reticulum] -> 15-DMT or M-III, 15-O-desmethyl tacrolimus [endoplasmic_reticulum] + S-Adenosyl-L-Methionine [endoplasmic_reticulum]

52. 15DMTitr
   15-DMT or M-III, 15-O-desmethyl tacrolimus [endoplasmic_reticulum] -> 15-DMT or M-III, 15-O-desmethyl tacrolimus [cytoplasm]

53. 15DMTitr (reversible)
   15-DMT or M-III, 15-O-desmethyl tacrolimus [cytoplasm] -> 15-DMT or M-III, 15-O-desmethyl tacrolimus [endoplasmic_reticulum]

54. Exit of 15-O-desmethyl tacrolimus into portal blood
   15-DMT or M-III, 15-O-desmethyl tacrolimus [cytoplasm] -> 15-DMT or M-III, 15-O-desmethyl tacrolimus [extracellular]

55. Exit of 15-O-desmethyl tacrolimus into portal blood (reversible)
   15-DMT or M-III, 15-O-desmethyl tacrolimus [extracellular] -> 15-DMT or M-III, 15-O-desmethyl tacrolimus [cytoplasm]

56. Efflux of 15-O-desmethyl tacrolimus into intestinal lumen by ABC transporter
   15-DMT or M-III, 15-O-desmethyl tacrolimus [cytoplasm] + ATP [cytoplasm] + H2O [cytoplasm] -> 15-DMT or M-III, 15-O-desmethyl tacrolimus [extracellular] + ADP [cytoplasm] + H+ [cytoplasm] + Orthophosphate [cytoplasm]

57. Demethylation of tacrolimus to 31-O-desmethyl tacrolimus in hepatocytes
   S-Adenosyl-L-Homocysteine [endoplasmic_reticulum] + H+ [endoplasmic_reticulum] + 0.912804 prot_standard [cytoplasm] + Tacrolimus [endoplasmic_reticulum] -> 31-DMT or M-II, 31-O-desmethyl tacrolimus [endoplasmic_reticulum] + S-Adenosyl-L-Methionine [endoplasmic_reticulum]

58. 31DMTitr
   31-DMT or M-II, 31-O-desmethyl tacrolimus [endoplasmic_reticulum] -> 31-DMT or M-II, 31-O-desmethyl tacrolimus [cytoplasm]

59. 31DMTitr (reversible)
   31-DMT or M-II, 31-O-desmethyl tacrolimus [cytoplasm] -> 31-DMT or M-II, 31-O-desmethyl tacrolimus [endoplasmic_reticulum]

60. Exit of 31-O-desmethyl tacrolimus into portal blood
   31-DMT or M-II, 31-O-desmethyl tacrolimus [cytoplasm] -> 31-DMT or M-II, 31-O-desmethyl tacrolimus [extracellular]

61. Exit of 31-O-desmethyl tacrolimus into portal blood (reversible)
   31-DMT or M-II, 31-O-desmethyl tacrolimus [extracellular] -> 31-DMT or M-II, 31-O-desmethyl tacrolimus [cytoplasm]

62. Efflux of 31-O-desmethyl tacrolimus into intestinal lumen by ABC transporter
   31-DMT or M-II, 31-O-desmethyl tacrolimus [cytoplasm] + ATP [cytoplasm] + H2O [cytoplasm] -> 31-DMT or M-II, 31-O-desmethyl tacrolimus [extracellular] + ADP [cytoplasm] + H+ [cytoplasm] + Orthophosphate [cytoplasm]

63. Demethylation of cerivastatin-M23 to M24 in hepatocytes
   S-Adenosyl-L-Homocysteine [endoplasmic_reticulum] + cerivastatin-M23 [endoplasmic_reticulum] + 2 H+ [endoplasmic_reticulum] + NADPH [endoplasmic_reticulum] + Oxygen [endoplasmic_reticulum] + 0.127608 prot_P56655 [cytoplasm] -> S-Adenosyl-L-Methionine [endoplasmic_reticulum] + cerivastatin-M24 [endoplasmic_reticulum] + Hydrogen Peroxide [endoplasmic_reticulum] + NADP+ [endoplasmic_reticulum]
   Genes: Cyp2c38

64. CRVSM24itr
   cerivastatin-M24 [endoplasmic_reticulum] -> cerivastatin-M24 [cytoplasm]

65. CRVSM24itr (reversible)
   cerivastatin-M24 [cytoplasm] -> cerivastatin-M24 [endoplasmic_reticulum]

66. Efflux of cerivastatin-M24 into bile
   ATP [cytoplasm] + cerivastatin-M24 [cytoplasm] + H2O [cytoplasm] + 0.520854 prot_A0A0N4SWA2 [cytoplasm] -> ADP [cytoplasm] + cerivastatin-M24 [extracellular] + H+ [cytoplasm] + Orthophosphate [cytoplasm]
   Genes: Abcg2

67. Exit of cerivastatin-M24 into hepatic vein (reversible)
   cerivastatin-M24 [extracellular] -> cerivastatin-M24 [cytoplasm]

68. Exit of cerivastatin-M24 into hepatic vein
   cerivastatin-M24 [cytoplasm] -> cerivastatin-M24 [extracellular]

69. Demethylation of cerivastatin-M23 to M24 in hepatocytes
   S-Adenosyl-L-Homocysteine [endoplasmic_reticulum] + cerivastatin-M23 [endoplasmic_reticulum] + 2 H+ [endoplasmic_reticulum] + NADPH [endoplasmic_reticulum] + Oxygen [endoplasmic_reticulum] + 1.23229 prot_D3YYZ0 [cytoplasm] -> S-Adenosyl-L-Methionine [endoplasmic_reticulum] + cerivastatin-M24 [endoplasmic_reticulum] + Hydrogen Peroxide [endoplasmic_reticulum] + NADP+ [endoplasmic_reticulum]
   Genes: Cyp3a57

70. Demethylation of cerivastatin-M23 to M24 in hepatocytes
   S-Adenosyl-L-Homocysteine [endoplasmic_reticulum] + cerivastatin-M23 [endoplasmic_reticulum] + 2 H+ [endoplasmic_reticulum] + NADPH [endoplasmic_reticulum] + Oxygen [endoplasmic_reticulum] + 0.224103 prot_Q9JMA7 [cytoplasm] -> S-Adenosyl-L-Methionine [endoplasmic_reticulum] + cerivastatin-M24 [endoplasmic_reticulum] + Hydrogen Peroxide [endoplasmic_reticulum] + NADP+ [endoplasmic_reticulum]
   Genes: Cyp3a41b

71. Demethylation of cerivastatin-M23 to M24 in hepatocytes
   S-Adenosyl-L-Homocysteine [endoplasmic_reticulum] + cerivastatin-M23 [endoplasmic_reticulum] + 2 H+ [endoplasmic_reticulum] + NADPH [endoplasmic_reticulum] + Oxygen [endoplasmic_reticulum] + 0.126443 prot_Q64458 [cytoplasm] -> S-Adenosyl-L-Methionine [endoplasmic_reticulum] + cerivastatin-M24 [endoplasmic_reticulum] + Hydrogen Peroxide [endoplasmic_reticulum] + NADP+ [endoplasmic_reticulum]
   Genes: Cyp2c29

72. Demethylation of cerivastatin-M23 to M24 in hepatocytes
   S-Adenosyl-L-Homocysteine [endoplasmic_reticulum] + cerivastatin-M23 [endoplasmic_reticulum] + 2 H+ [endoplasmic_reticulum] + NADPH [endoplasmic_reticulum] + Oxygen [endoplasmic_reticulum] + 0.126695 prot_P56656 [cytoplasm] -> S-Adenosyl-L-Methionine [endoplasmic_reticulum] + cerivastatin-M24 [endoplasmic_reticulum] + Hydrogen Peroxide [endoplasmic_reticulum] + NADP+ [endoplasmic_reticulum]
   Genes: Cyp2c39

73. Demethylation of cerivastatin-M23 to M24 in hepatocytes
   S-Adenosyl-L-Homocysteine [endoplasmic_reticulum] + cerivastatin-M23 [endoplasmic_reticulum] + 2 H+ [endoplasmic_reticulum] + NADPH [endoplasmic_reticulum] + Oxygen [endoplasmic_reticulum] + 0.13059 prot_D3Z707 [cytoplasm] -> S-Adenosyl-L-Methionine [endoplasmic_reticulum] + cerivastatin-M24 [endoplasmic_reticulum] + Hydrogen Peroxide [endoplasmic_reticulum] + NADP+ [endoplasmic_reticulum]
   Genes: Cyp3a25

74. Demethylation of cerivastatin-M23 to M24 in hepatocytes
   S-Adenosyl-L-Homocysteine [endoplasmic_reticulum] + cerivastatin-M23 [endoplasmic_reticulum] + 2 H+ [endoplasmic_reticulum] + NADPH [endoplasmic_reticulum] + Oxygen [endoplasmic_reticulum] + 0.526455 prot_Q3UW87 [cytoplasm] -> S-Adenosyl-L-Methionine [endoplasmic_reticulum] + cerivastatin-M24 [endoplasmic_reticulum] + Hydrogen Peroxide [endoplasmic_reticulum] + NADP+ [endoplasmic_reticulum]
   Genes: Cyp3a13

75. Demethylation of cerivastatin-M23 to M24 in hepatocytes
   S-Adenosyl-L-Homocysteine [endoplasmic_reticulum] + cerivastatin-M23 [endoplasmic_reticulum] + 2 H+ [endoplasmic_reticulum] + NADPH [endoplasmic_reticulum] + Oxygen [endoplasmic_reticulum] + 0.357375 prot_Q2KHL4 [cytoplasm] -> S-Adenosyl-L-Methionine [endoplasmic_reticulum] + cerivastatin-M24 [endoplasmic_reticulum] + Hydrogen Peroxide [endoplasmic_reticulum] + NADP+ [endoplasmic_reticulum]
   Genes: Cyp3a16

76. Demethylation of cerivastatin-M23 to M24 in hepatocytes
   S-Adenosyl-L-Homocysteine [endoplasmic_reticulum] + cerivastatin-M23 [endoplasmic_reticulum] + 2 H+ [endoplasmic_reticulum] + NADPH [endoplasmic_reticulum] + Oxygen [endoplasmic_reticulum] + 3.34191 prot_Q9EQW4 [cytoplasm] -> S-Adenosyl-L-Methionine [endoplasmic_reticulum] + cerivastatin-M24 [endoplasmic_reticulum] + Hydrogen Peroxide [endoplasmic_reticulum] + NADP+ [endoplasmic_reticulum]
   Genes: Cyp3a44

77. Demethylation of cerivastatin-M23 to M24 in hepatocytes
   S-Adenosyl-L-Homocysteine [endoplasmic_reticulum] + cerivastatin-M23 [endoplasmic_reticulum] + 2 H+ [endoplasmic_reticulum] + NADPH [endoplasmic_reticulum] + Oxygen [endoplasmic_reticulum] + 0.304686 prot_Q3UEN8 [cytoplasm] -> S-Adenosyl-L-Methionine [endoplasmic_reticulum] + cerivastatin-M24 [endoplasmic_reticulum] + Hydrogen Peroxide [endoplasmic_reticulum] + NADP+ [endoplasmic_reticulum]
   Genes: Cyp3a11

78. Demethylation of cerivastatin-M23 to M24 in hepatocytes
   S-Adenosyl-L-Homocysteine [endoplasmic_reticulum] + cerivastatin-M23 [endoplasmic_reticulum] + 2 H+ [endoplasmic_reticulum] + NADPH [endoplasmic_reticulum] + Oxygen [endoplasmic_reticulum] + 0.228801 prot_A0A0G2JE14 [cytoplasm] -> S-Adenosyl-L-Methionine [endoplasmic_reticulum] + cerivastatin-M24 [endoplasmic_reticulum] + Hydrogen Peroxide [endoplasmic_reticulum] + NADP+ [endoplasmic_reticulum]
   Genes: Cyp3a59

79. Demethylation of cerivastatin to M1 in hepatocytes
   S-Adenosyl-L-Homocysteine [endoplasmic_reticulum] + cerivastatin [endoplasmic_reticulum] + 2 H+ [endoplasmic_reticulum] + NADPH [endoplasmic_reticulum] + Oxygen [endoplasmic_reticulum] + 0.127608 prot_P56655 [cytoplasm] -> S-Adenosyl-L-Methionine [endoplasmic_reticulum] + cerivastatin-M1 [endoplasmic_reticulum] + Hydrogen Peroxide [endoplasmic_reticulum] + NADP+ [endoplasmic_reticulum]
   Genes: Cyp2c38

80. Hydroxylation of cerivastatin-M1 to M24 in hepatocytes
   cerivastatin-M1 [endoplasmic_reticulum] + H+ [endoplasmic_reticulum] + NADPH [endoplasmic_reticulum] + Oxygen [endoplasmic_reticulum] + 0.127608 prot_P56655 [cytoplasm] -> cerivastatin-M24 [endoplasmic_reticulum] + H2O [endoplasmic_reticulum] + NADP+ [endoplasmic_reticulum]
   Genes: Cyp2c38

81. Hydroxylation of cerivastatin-M1 to M24 in hepatocytes
   cerivastatin-M1 [endoplasmic_reticulum] + H+ [endoplasmic_reticulum] + NADPH [endoplasmic_reticulum] + Oxygen [endoplasmic_reticulum] + 1.23229 prot_D3YYZ0 [cytoplasm] -> cerivastatin-M24 [endoplasmic_reticulum] + H2O [endoplasmic_reticulum] + NADP+ [endoplasmic_reticulum]
   Genes: Cyp3a57

82. Hydroxylation of cerivastatin-M1 to M24 in hepatocytes
   cerivastatin-M1 [endoplasmic_reticulum] + H+ [endoplasmic_reticulum] + NADPH [endoplasmic_reticulum] + Oxygen [endoplasmic_reticulum] + 0.224103 prot_Q9JMA7 [cytoplasm] -> cerivastatin-M24 [endoplasmic_reticulum] + H2O [endoplasmic_reticulum] + NADP+ [endoplasmic_reticulum]
   Genes: Cyp3a41b

83. Hydroxylation of cerivastatin-M1 to M24 in hepatocytes
   cerivastatin-M1 [endoplasmic_reticulum] + H+ [endoplasmic_reticulum] + NADPH [endoplasmic_reticulum] + Oxygen [endoplasmic_reticulum] + 0.126443 prot_Q64458 [cytoplasm] -> cerivastatin-M24 [endoplasmic_reticulum] + H2O [endoplasmic_reticulum] + NADP+ [endoplasmic_reticulum]
   Genes: Cyp2c29

84. Hydroxylation of cerivastatin-M1 to M24 in hepatocytes
   cerivastatin-M1 [endoplasmic_reticulum] + H+ [endoplasmic_reticulum] + NADPH [endoplasmic_reticulum] + Oxygen [endoplasmic_reticulum] + 0.126695 prot_P56656 [cytoplasm] -> cerivastatin-M24 [endoplasmic_reticulum] + H2O [endoplasmic_reticulum] + NADP+ [endoplasmic_reticulum]
   Genes: Cyp2c39

85. Hydroxylation of cerivastatin-M1 to M24 in hepatocytes
   cerivastatin-M1 [endoplasmic_reticulum] + H+ [endoplasmic_reticulum] + NADPH [endoplasmic_reticulum] + Oxygen [endoplasmic_reticulum] + 0.13059 prot_D3Z707 [cytoplasm] -> cerivastatin-M24 [endoplasmic_reticulum] + H2O [endoplasmic_reticulum] + NADP+ [endoplasmic_reticulum]
   Genes: Cyp3a25

86. Hydroxylation of cerivastatin-M1 to M24 in hepatocytes
   cerivastatin-M1 [endoplasmic_reticulum] + H+ [endoplasmic_reticulum] + NADPH [endoplasmic_reticulum] + Oxygen [endoplasmic_reticulum] + 0.526455 prot_Q3UW87 [cytoplasm] -> cerivastatin-M24 [endoplasmic_reticulum] + H2O [endoplasmic_reticulum] + NADP+ [endoplasmic_reticulum]
   Genes: Cyp3a13

87. Hydroxylation of cerivastatin-M1 to M24 in hepatocytes
   cerivastatin-M1 [endoplasmic_reticulum] + H+ [endoplasmic_reticulum] + NADPH [endoplasmic_reticulum] + Oxygen [endoplasmic_reticulum] + 0.357375 prot_Q2KHL4 [cytoplasm] -> cerivastatin-M24 [endoplasmic_reticulum] + H2O [endoplasmic_reticulum] + NADP+ [endoplasmic_reticulum]
   Genes: Cyp3a16

88. Hydroxylation of cerivastatin-M1 to M24 in hepatocytes
   cerivastatin-M1 [endoplasmic_reticulum] + H+ [endoplasmic_reticulum] + NADPH [endoplasmic_reticulum] + Oxygen [endoplasmic_reticulum] + 3.34191 prot_Q9EQW4 [cytoplasm] -> cerivastatin-M24 [endoplasmic_reticulum] + H2O [endoplasmic_reticulum] + NADP+ [endoplasmic_reticulum]
   Genes: Cyp3a44

89. Hydroxylation of cerivastatin-M1 to M24 in hepatocytes
   cerivastatin-M1 [endoplasmic_reticulum] + H+ [endoplasmic_reticulum] + NADPH [endoplasmic_reticulum] + Oxygen [endoplasmic_reticulum] + 0.304686 prot_Q3UEN8 [cytoplasm] -> cerivastatin-M24 [endoplasmic_reticulum] + H2O [endoplasmic_reticulum] + NADP+ [endoplasmic_reticulum]
   Genes: Cyp3a11

90. Hydroxylation of cerivastatin-M1 to M24 in hepatocytes
   cerivastatin-M1 [endoplasmic_reticulum] + H+ [endoplasmic_reticulum] + NADPH [endoplasmic_reticulum] + Oxygen [endoplasmic_reticulum] + 0.228801 prot_A0A0G2JE14 [cytoplasm] -> cerivastatin-M24 [endoplasmic_reticulum] + H2O [endoplasmic_reticulum] + NADP+ [endoplasmic_reticulum]
   Genes: Cyp3a59

91. Glucuronidation of cerivastatin-M1
   cerivastatin-M1 [endoplasmic_reticulum] + 0.0116487 prot_Q63886 [cytoplasm] + Uridine-5'-Diphosphate-Glucuronate [endoplasmic_reticulum] -> cerivastatin-M1-glucuronide [endoplasmic_reticulum] + H+ [endoplasmic_reticulum] + Uridine Diphosphate [endoplasmic_reticulum]
   Genes: Ugt1a1

92. Beta-glucuronidase of cerivastatin-M1-glucuronide to M1 form
   cerivastatin-M1-glucuronide [endoplasmic_reticulum] + H2O [endoplasmic_reticulum] + 0.103049 prot_P12265 [cytoplasm] -> cerivastatin-M1 [endoplasmic_reticulum] + D-Glucuronate [endoplasmic_reticulum]
   Genes: Gusb

93. Glucuronidation of cerivastatin-M1
   cerivastatin-M1 [endoplasmic_reticulum] + 0.0116948 prot_P70691 [cytoplasm] + Uridine-5'-Diphosphate-Glucuronate [endoplasmic_reticulum] -> cerivastatin-M1-glucuronide [endoplasmic_reticulum] + H+ [endoplasmic_reticulum] + Uridine Diphosphate [endoplasmic_reticulum]
   Genes: Ugt1a2

94. Demethylation of cerivastatin to M1 in hepatocytes
   S-Adenosyl-L-Homocysteine [endoplasmic_reticulum] + cerivastatin [endoplasmic_reticulum] + 2 H+ [endoplasmic_reticulum] + NADPH [endoplasmic_reticulum] + Oxygen [endoplasmic_reticulum] + 1.23229 prot_D3YYZ0 [cytoplasm] -> S-Adenosyl-L-Methionine [endoplasmic_reticulum] + cerivastatin-M1 [endoplasmic_reticulum] + Hydrogen Peroxide [endoplasmic_reticulum] + NADP+ [endoplasmic_reticulum]
   Genes: Cyp3a57

95. Demethylation of cerivastatin to M1 in hepatocytes
   S-Adenosyl-L-Homocysteine [endoplasmic_reticulum] + cerivastatin [endoplasmic_reticulum] + 2 H+ [endoplasmic_reticulum] + NADPH [endoplasmic_reticulum] + Oxygen [endoplasmic_reticulum] + 0.224103 prot_Q9JMA7 [cytoplasm] -> S-Adenosyl-L-Methionine [endoplasmic_reticulum] + cerivastatin-M1 [endoplasmic_reticulum] + Hydrogen Peroxide [endoplasmic_reticulum] + NADP+ [endoplasmic_reticulum]
   Genes: Cyp3a41b

96. Demethylation of cerivastatin to M1 in hepatocytes
   S-Adenosyl-L-Homocysteine [endoplasmic_reticulum] + cerivastatin [endoplasmic_reticulum] + 2 H+ [endoplasmic_reticulum] + NADPH [endoplasmic_reticulum] + Oxygen [endoplasmic_reticulum] + 0.126443 prot_Q64458 [cytoplasm] -> S-Adenosyl-L-Methionine [endoplasmic_reticulum] + cerivastatin-M1 [endoplasmic_reticulum] + Hydrogen Peroxide [endoplasmic_reticulum] + NADP+ [endoplasmic_reticulum]
   Genes: Cyp2c29

97. Demethylation of cerivastatin to M1 in hepatocytes
   S-Adenosyl-L-Homocysteine [endoplasmic_reticulum] + cerivastatin [endoplasmic_reticulum] + 2 H+ [endoplasmic_reticulum] + NADPH [endoplasmic_reticulum] + Oxygen [endoplasmic_reticulum] + 0.126695 prot_P56656 [cytoplasm] -> S-Adenosyl-L-Methionine [endoplasmic_reticulum] + cerivastatin-M1 [endoplasmic_reticulum] + Hydrogen Peroxide [endoplasmic_reticulum] + NADP+ [endoplasmic_reticulum]
   Genes: Cyp2c39

98. Demethylation of cerivastatin to M1 in hepatocytes
   S-Adenosyl-L-Homocysteine [endoplasmic_reticulum] + cerivastatin [endoplasmic_reticulum] + 2 H+ [endoplasmic_reticulum] + NADPH [endoplasmic_reticulum] + Oxygen [endoplasmic_reticulum] + 0.13059 prot_D3Z707 [cytoplasm] -> S-Adenosyl-L-Methionine [endoplasmic_reticulum] + cerivastatin-M1 [endoplasmic_reticulum] + Hydrogen Peroxide [endoplasmic_reticulum] + NADP+ [endoplasmic_reticulum]
   Genes: Cyp3a25

99. Demethylation of cerivastatin to M1 in hepatocytes
   S-Adenosyl-L-Homocysteine [endoplasmic_reticulum] + cerivastatin [endoplasmic_reticulum] + 2 H+ [endoplasmic_reticulum] + NADPH [endoplasmic_reticulum] + Oxygen [endoplasmic_reticulum] + 0.526455 prot_Q3UW87 [cytoplasm] -> S-Adenosyl-L-Methionine [endoplasmic_reticulum] + cerivastatin-M1 [endoplasmic_reticulum] + Hydrogen Peroxide [endoplasmic_reticulum] + NADP+ [endoplasmic_reticulum]
   Genes: Cyp3a13

100. Demethylation of cerivastatin to M1 in hepatocytes
   S-Adenosyl-L-Homocysteine [endoplasmic_reticulum] + cerivastatin [endoplasmic_reticulum] + 2 H+ [endoplasmic_reticulum] + NADPH [endoplasmic_reticulum] + Oxygen [endoplasmic_reticulum] + 0.357375 prot_Q2KHL4 [cytoplasm] -> S-Adenosyl-L-Methionine [endoplasmic_reticulum] + cerivastatin-M1 [endoplasmic_reticulum] + Hydrogen Peroxide [endoplasmic_reticulum] + NADP+ [endoplasmic_reticulum]
   Genes: Cyp3a16

101. Demethylation of cerivastatin to M1 in hepatocytes
   S-Adenosyl-L-Homocysteine [endoplasmic_reticulum] + cerivastatin [endoplasmic_reticulum] + 2 H+ [endoplasmic_reticulum] + NADPH [endoplasmic_reticulum] + Oxygen [endoplasmic_reticulum] + 2.99776 prot_Q9EQW4 [cytoplasm] -> S-Adenosyl-L-Methionine [endoplasmic_reticulum] + cerivastatin-M1 [endoplasmic_reticulum] + Hydrogen Peroxide [endoplasmic_reticulum] + NADP+ [endoplasmic_reticulum]
   Genes: Cyp3a44

102. Demethylation of cerivastatin to M1 in hepatocytes
   S-Adenosyl-L-Homocysteine [endoplasmic_reticulum] + cerivastatin [endoplasmic_reticulum] + 2 H+ [endoplasmic_reticulum] + NADPH [endoplasmic_reticulum] + Oxygen [endoplasmic_reticulum] + 0.304686 prot_Q3UEN8 [cytoplasm] -> S-Adenosyl-L-Methionine [endoplasmic_reticulum] + cerivastatin-M1 [endoplasmic_reticulum] + Hydrogen Peroxide [endoplasmic_reticulum] + NADP+ [endoplasmic_reticulum]
   Genes: Cyp3a11

103. Demethylation of cerivastatin to M1 in hepatocytes
   S-Adenosyl-L-Homocysteine [endoplasmic_reticulum] + cerivastatin [endoplasmic_reticulum] + 2 H+ [endoplasmic_reticulum] + NADPH [endoplasmic_reticulum] + Oxygen [endoplasmic_reticulum] + 0.228801 prot_A0A0G2JE14 [cytoplasm] -> S-Adenosyl-L-Methionine [endoplasmic_reticulum] + cerivastatin-M1 [endoplasmic_reticulum] + Hydrogen Peroxide [endoplasmic_reticulum] + NADP+ [endoplasmic_reticulum]
   Genes: Cyp3a59

104. Oxidation of fluvastatin to N-desisopropyl-fluvastatin in hepatocytes
   3 S-Adenosyl-L-Homocysteine [endoplasmic_reticulum] + fluvastatin [endoplasmic_reticulum] + 4 H+ [endoplasmic_reticulum] + NADPH [endoplasmic_reticulum] + Oxygen [endoplasmic_reticulum] + 288.067 prot_D6RJ25 [cytoplasm] -> 3 S-Adenosyl-L-Methionine [endoplasmic_reticulum] + N-desisopropyl-fluvastatin [endoplasmic_reticulum] + Hydrogen Peroxide [endoplasmic_reticulum] + NADP+ [endoplasmic_reticulum]
   Genes: Cyp2c66

105. DESFVSitr (reversible)
   N-desisopropyl-fluvastatin [endoplasmic_reticulum] -> N-desisopropyl-fluvastatin [cytoplasm]

106. DESFVSitr
   N-desisopropyl-fluvastatin [cytoplasm] -> N-desisopropyl-fluvastatin [endoplasmic_reticulum]

107. Efflux of N-desisopropyl-fluvastatin into bile for excretion into faeces
   ATP [cytoplasm] + N-desisopropyl-fluvastatin [cytoplasm] + H2O [cytoplasm] -> ADP [cytoplasm] + N-desisopropyl-fluvastatin [extracellular] + H+ [cytoplasm] + Orthophosphate [cytoplasm]

108. Oxidation of fluvastatin to N-desisopropyl-fluvastatin in hepatocytes
   3 S-Adenosyl-L-Homocysteine [endoplasmic_reticulum] + fluvastatin [endoplasmic_reticulum] + 4 H+ [endoplasmic_reticulum] + NADPH [endoplasmic_reticulum] + Oxygen [endoplasmic_reticulum] + 0.127567 prot_Q148B1 [cytoplasm] -> 3 S-Adenosyl-L-Methionine [endoplasmic_reticulum] + N-desisopropyl-fluvastatin [endoplasmic_reticulum] + Hydrogen Peroxide [endoplasmic_reticulum] + NADP+ [endoplasmic_reticulum]
   Genes: Cyp2c65

109. Oxidation of pravastatin to desacyl pravastatin in hepatocytes
   5 S-Adenosyl-L-Homocysteine [endoplasmic_reticulum] + 6 H+ [endoplasmic_reticulum] + NADPH [endoplasmic_reticulum] + 0.13059 prot_D3Z707 [cytoplasm] + pravastatin [endoplasmic_reticulum] -> 5 S-Adenosyl-L-Methionine [endoplasmic_reticulum] + desacyl dehydro-pravastatin [endoplasmic_reticulum] + 2 H2O [endoplasmic_reticulum] + NADP+ [endoplasmic_reticulum]
   Genes: Cyp3a25

110. DSPVSitr
   desacyl dehydro-pravastatin [endoplasmic_reticulum] -> desacyl dehydro-pravastatin [cytoplasm]

111. DSPVSitr (reversible)
   desacyl dehydro-pravastatin [cytoplasm] -> desacyl dehydro-pravastatin [endoplasmic_reticulum]

112. Efflux of desacyl dehydro-pravastatin into bile
   ATP [cytoplasm] + desacyl dehydro-pravastatin [cytoplasm] + H2O [cytoplasm] + 0.313668 prot_Q9JL42 [cytoplasm] -> ADP [cytoplasm] + desacyl dehydro-pravastatin [extracellular] + H+ [cytoplasm] + Orthophosphate [cytoplasm]
   Genes: Abcc2

113. Exit of desacyl dehydro-pravastatin into hepatic vein (reversible)
   desacyl dehydro-pravastatin [extracellular] -> desacyl dehydro-pravastatin [cytoplasm]

114. Efflux of desacyl dehydro-pravastatin into bile
   ATP [cytoplasm] + desacyl dehydro-pravastatin [cytoplasm] + H2O [cytoplasm] + 0.520854 prot_A0A0N4SWA2 [cytoplasm] -> ADP [cytoplasm] + desacyl dehydro-pravastatin [extracellular] + H+ [cytoplasm] + Orthophosphate [cytoplasm]
   Genes: Abcg2

115. Efflux of desacyl dehydro-pravastatin into bile
   ATP [cytoplasm] + desacyl dehydro-pravastatin [cytoplasm] + H2O [cytoplasm] + 0.252748 prot_Q9JL39 [cytoplasm] -> ADP [cytoplasm] + desacyl dehydro-pravastatin [extracellular] + H+ [cytoplasm] + Orthophosphate [cytoplasm]
   Genes: Abcb11

116. Exit of desacyl dehydro-pravastatin into hepatic vein
   desacyl dehydro-pravastatin [cytoplasm] -> desacyl dehydro-pravastatin [extracellular]

117. Oxidation of pravastatin to desacyl pravastatin in hepatocytes
   5 S-Adenosyl-L-Homocysteine [endoplasmic_reticulum] + 6 H+ [endoplasmic_reticulum] + NADPH [endoplasmic_reticulum] + 0.526455 prot_Q3UW87 [cytoplasm] + pravastatin [endoplasmic_reticulum] -> 5 S-Adenosyl-L-Methionine [endoplasmic_reticulum] + desacyl dehydro-pravastatin [endoplasmic_reticulum] + 2 H2O [endoplasmic_reticulum] + NADP+ [endoplasmic_reticulum]
   Genes: Cyp3a13

118. Oxidation of pravastatin to desacyl pravastatin in hepatocytes
   5 S-Adenosyl-L-Homocysteine [endoplasmic_reticulum] + 6 H+ [endoplasmic_reticulum] + NADPH [endoplasmic_reticulum] + 0.357375 prot_Q2KHL4 [cytoplasm] + pravastatin [endoplasmic_reticulum] -> 5 S-Adenosyl-L-Methionine [endoplasmic_reticulum] + desacyl dehydro-pravastatin [endoplasmic_reticulum] + 2 H2O [endoplasmic_reticulum] + NADP+ [endoplasmic_reticulum]
   Genes: Cyp3a16

119. Oxidation of pravastatin to desacyl pravastatin in hepatocytes
   5 S-Adenosyl-L-Homocysteine [endoplasmic_reticulum] + 6 H+ [endoplasmic_reticulum] + NADPH [endoplasmic_reticulum] + 3.34191 prot_Q9EQW4 [cytoplasm] + pravastatin [endoplasmic_reticulum] -> 5 S-Adenosyl-L-Methionine [endoplasmic_reticulum] + desacyl dehydro-pravastatin [endoplasmic_reticulum] + 2 H2O [endoplasmic_reticulum] + NADP+ [endoplasmic_reticulum]
   Genes: Cyp3a44

120. Oxidation of pravastatin to desacyl pravastatin in hepatocytes
   5 S-Adenosyl-L-Homocysteine [endoplasmic_reticulum] + 6 H+ [endoplasmic_reticulum] + NADPH [endoplasmic_reticulum] + 0.304686 prot_Q3UEN8 [cytoplasm] + pravastatin [endoplasmic_reticulum] -> 5 S-Adenosyl-L-Methionine [endoplasmic_reticulum] + desacyl dehydro-pravastatin [endoplasmic_reticulum] + 2 H2O [endoplasmic_reticulum] + NADP+ [endoplasmic_reticulum]
   Genes: Cyp3a11

121. Oxidation of pravastatin to desacyl pravastatin in hepatocytes
   5 S-Adenosyl-L-Homocysteine [endoplasmic_reticulum] + 6 H+ [endoplasmic_reticulum] + NADPH [endoplasmic_reticulum] + 0.228801 prot_A0A0G2JE14 [cytoplasm] + pravastatin [endoplasmic_reticulum] -> 5 S-Adenosyl-L-Methionine [endoplasmic_reticulum] + desacyl dehydro-pravastatin [endoplasmic_reticulum] + 2 H2O [endoplasmic_reticulum] + NADP+ [endoplasmic_reticulum]
   Genes: Cyp3a59

122. Oxidation of pravastatin to desacyl pravastatin in hepatocytes
   5 S-Adenosyl-L-Homocysteine [endoplasmic_reticulum] + 6 H+ [endoplasmic_reticulum] + NADPH [endoplasmic_reticulum] + 1.23229 prot_D3YYZ0 [cytoplasm] + pravastatin [endoplasmic_reticulum] -> 5 S-Adenosyl-L-Methionine [endoplasmic_reticulum] + desacyl dehydro-pravastatin [endoplasmic_reticulum] + 2 H2O [endoplasmic_reticulum] + NADP+ [endoplasmic_reticulum]
   Genes: Cyp3a57

123. Oxidation of pravastatin to desacyl pravastatin in hepatocytes
   5 S-Adenosyl-L-Homocysteine [endoplasmic_reticulum] + 6 H+ [endoplasmic_reticulum] + NADPH [endoplasmic_reticulum] + 0.224103 prot_Q9JMA7 [cytoplasm] + pravastatin [endoplasmic_reticulum] -> 5 S-Adenosyl-L-Methionine [endoplasmic_reticulum] + desacyl dehydro-pravastatin [endoplasmic_reticulum] + 2 H2O [endoplasmic_reticulum] + NADP+ [endoplasmic_reticulum]
   Genes: Cyp3a41b

124. Formation of epoxy derivative of tacrolimus in hepatocytes
   3 S-Adenosyl-L-Homocysteine [endoplasmic_reticulum] + 3 H+ [endoplasmic_reticulum] + Oxygen [endoplasmic_reticulum] + 0.912804 prot_standard [cytoplasm] + Tacrolimus [endoplasmic_reticulum] -> 3 S-Adenosyl-L-Methionine [endoplasmic_reticulum] + 31-O-Desmethyl,19-Hydroxy,37, 39-Epoxy-tacrolimus [endoplasmic_reticulum]

125. EPOXTACitr (reversible)
   31-O-Desmethyl,19-Hydroxy,37, 39-Epoxy-tacrolimus [endoplasmic_reticulum] -> 31-O-Desmethyl,19-Hydroxy,37, 39-Epoxy-tacrolimus [cytoplasm]

126. EPOXTACitr
   31-O-Desmethyl,19-Hydroxy,37, 39-Epoxy-tacrolimus [cytoplasm] -> 31-O-Desmethyl,19-Hydroxy,37, 39-Epoxy-tacrolimus [endoplasmic_reticulum]